EMBL GEMs Corynebacterium variabile DSM 44702: Glyoxylate and dicarboxylate metabolism
Organism: Corynebacterium variabile DSM 44702
3 reactions and 5 genes.
The model file names no subsystems; reactions are grouped by the subsystem or pathway that their identifiers have in BiGG, VMH, KEGG or MetaCyc, so a group may be only a fragment of its pathway.

1. Glycolate oxidase, EC 1.1.3.15
   Glycolate + O2 -> Glyoxylate + Hydrogen peroxide  (cytosol)
   Genes: WP_014008720.1 or WP_014009946.1

2. Glyoxylate oxidase
   Glyoxylate + H2O + NAD+ -> 2 H+ + NADH + Oxalate  (cytosol)
   Genes: WP_014008657.1 or WP_014009482.1

3. Serine-glyoxilate aminotransferase, EC 2.6.1.45
   Glyoxylate + L-Serine <-> Glycine + Hydroxypyruvate  (cytosol)
   Genes: WP_041629976.1

Genes: WP_014008657.1, WP_014009482.1, WP_014008720.1, WP_014009946.1, WP_041629976.1